A KEGG organism pathway
Organism: Bacillus subtilis PY79 (Prokaryotes > Bacteria > Bacilli > Bacillus)
Genes are placed on KEGG's reference pathway by orthology. The organism may not use every step.
Only part of this genome's gene assignments is listed here.

Reactions
  Genistein + ATP + H2O <=> Genistein 7-O-phosphate + AMP + Orthophosphate (R13681, EC 2.7.9.7). Catalysed by phenolic phosphate synthase: U712_17640.
  Genistein + ATP + H2O <=> Genistein 4'-O-phosphate + AMP + Orthophosphate (R13682, EC 2.7.9.7). Catalysed by phenolic phosphate synthase: U712_17640.

This pathway is Degradation of flavonoids - Bacillus subtilis PY79.
KEGG pathway bsp00946
Class: Metabolism > Biosynthesis of other secondary metabolites
